Cardiolipin Biosynthesis CL(14:0/14:1(9Z)/16:1(9Z)/24:1(11Z)) (SMP0007731, PW008589)

Organism: Saccharomyces cerevisiae
Category: Metabolite Pathway / Metabolic

Description
The biosynthesis of cardiolipin (CL) begins in the endoplasmic reticulum. Glycerone phosphate interacts with an NADPH resulting in the release of NADP and glycerol 3-phosphate. Glycerol 3-phosphate reacts with glycerol-3-phosphate O-acyltransferase resulting in the release of 1-acyl-sn-glycerol 3-phosphate (lysophosphatidic acid or LysoPA). The resulting compound reacts with an acyl-CoA via lysophosphatidate acyltransferase, resulting in the release of a phosphatidic acid (PA or 1,2-diacyl-sn-glycerol 3-phosphate). Phosphatidic acid is transported to the mitochondrial outer membrane. Once in, it gets transported into the mitochondrial inner membrane. The phosphatidic acid reacts with cytidine triphosphate through a phosphatidate cytidyltransferase resulting in the release of a CDP-diacylglycerol (CDP-DG). The resulting compound reacts with a glycerol 3-phosphate through a CDP-diacylglycerol-glycerol-3-phosphate 3-phosphatidyltransferase resulting in the release of cytidine monophosphate and phosphatidylglycerophosphate (PGP). PGP reacts with phosphatidylglycerophosphatase GEP4 resulting in the release of phosphatidylglycerol (PG). PG reacts with a CDP-DG through a cardiolipin synthase resulting in the release of CL and cytidine monophosphate. Cardiolipin remodelling begins with the removal of an acyl chain to form 1-monolysocardiolipin (1-MLCL) via the lipase Cld1p. This is followed by the enzyme Taz1p transferring an acyl chain from a phospholipid (e.g. phosphatidylcholine) to reform cardiolipin.

Proteins
Glycerol-3-phosphate O-acyltransferase 2 (GPT2, P36148); Glycerol-3-phosphate O-acyltransferase 1 (SCT1, P32784); acyl-CoA:lyso-phospholipid acyltransferase (ALE1, Q08548); Probable 1-acyl-sn-glycerol-3-phosphate acyltransferase (SLC1, P33333); Lipase 4 (TGL4, P36165); Lysophosphatidic acid:oleoyl-CoA acyltransferase 1 (LOA1, Q06508); Lipase 5 (TGL5, Q12043); CDP-diacylglycerol--glycerol-3-phosphate 3-phosphatidyltransferase (PGS1, P25578); Phosphatidate cytidylyltransferase, mitochondrial (TAM41, P53230); Phosphatidylglycerophosphatase GEP4, mitochondrial (GEP4, P38812); Protein UPS1, mitochondrial (UPS1, Q05776); Mitochondrial distribution and morphology protein 34 (MDM34, P53083); Phosphatidate cytidylyltransferase (CDS1, P38221); Mitochondrial distribution and morphology protein 35 (MDM35, O60200); Maintenance of mitochondrial morphology protein 1 (MMM1, P41800); Mitochondrial distribution and morphology protein 10 (MDM10, P18409); Mitochondrial distribution and morphology protein 12 (MDM12, Q92328); Cardiolipin synthase (CMP-forming) (CRD1, Q07560); lipase Cldp1 (CENPK1137D_3078, N1P9W4); transacylase Taz1p (CENPK1137D_1833, N1NWI7)

Metabolites
(2E)-Hexadecenoyl-CoA; 1-MLCL(0:0/14:0/14:1(9Z)/16:1(9Z)); 1-palmitoylglycerol 3-phosphate; 2-MLCL(14:0/14:1(9Z)/16:1(9Z)/0:0); CDP-DG(14:0/14:1(9Z)); CDP-DG(16:1(9Z)/24:1(11Z)); CL(14:0/14:1(9Z)/16:1(9Z)/24:1(11Z)); Coenzyme A; Cytidine monophosphate; Cytidine triphosphate; Glycerol 3-phosphate; Glycerone phosphate; Hydrogen Ion; NADP; NADPH; PA(14:0/14:1(9Z)); PG(16:0/16:0); PGP(16:0/16:0); Palmityl-CoA; Phosphate; Pyrophosphate; Water

Steps
1. Hydrogen Ion + Glycerone phosphate + NADPH => NADP + Glycerol 3-phosphate
2. (2E)-Hexadecenoyl-CoA + Glycerol 3-phosphate => Coenzyme A + 1-palmitoylglycerol 3-phosphate; enzyme: Glycerol-3-phosphate O-acyltransferase (GPT2, SCT1)
3. Palmityl-CoA + 1-palmitoylglycerol 3-phosphate => Coenzyme A + PA(14:0/14:1(9Z)); enzyme: oleoyl-CoA: lysophosphatidate acyltransferase (LOA1, ALE1, TGL4, SLC1, TGL5)
4. Transport: PA(14:0/14:1(9Z)) [Mitochondrial Outer Membrane] => PA(14:0/14:1(9Z)) [Inner Membrane]; transporter: Ups1/Mdm35p heterodimer (UPS1, MDM35)
5. Transport: PA(14:0/14:1(9Z)) [Endoplasmic Reticulum] => PA(14:0/14:1(9Z)) [Mitochondrial Outer Membrane]; transporter: ERMES COMPLEX (MMM1, MDM12, MDM10, MDM34)
6. PA(14:0/14:1(9Z)) + Cytidine triphosphate + Hydrogen Ion => CDP-DG(14:0/14:1(9Z)) + Pyrophosphate; enzyme: Phosphatidate cytidylyltransferase (CDS1, TAM41); EC 2.7.7.41
7. CDP-DG(14:0/14:1(9Z)) + Glycerol 3-phosphate => Cytidine monophosphate + PGP(16:0/16:0) + Hydrogen Ion; enzyme: CDP-diacylglycerol--glycerol-3-phosphate 3-phosphatidyltransferase (PGS1); EC 2.7.8.5
8. Water + PGP(16:0/16:0) => PG(16:0/16:0) + Phosphate; enzyme: Phosphatidylglycerophosphatase GEP4, mitochondrial (GEP4); EC 3.1.3.27
9. PG(16:0/16:0) + CDP-DG(16:1(9Z)/24:1(11Z)) => Cytidine monophosphate + Hydrogen Ion + CL(14:0/14:1(9Z)/16:1(9Z)/24:1(11Z)); enzyme: Cardiolipin synthase (CMP-forming) (CRD1); EC 2.7.8.41
10. CL(14:0/14:1(9Z)/16:1(9Z)/24:1(11Z)) => CL(14:0/14:1(9Z)/16:1(9Z)/24:1(11Z)) (the change is not specified)
11. CL(14:0/14:1(9Z)/16:1(9Z)/24:1(11Z)) => 1-MLCL(0:0/14:0/14:1(9Z)/16:1(9Z)); enzyme: lipase Cldp1 (CENPK1137D_3078)
12. 1-MLCL(0:0/14:0/14:1(9Z)/16:1(9Z)) => 2-MLCL(14:0/14:1(9Z)/16:1(9Z)/0:0)
13. 2-MLCL(14:0/14:1(9Z)/16:1(9Z)/0:0) => 2-MLCL(14:0/14:1(9Z)/16:1(9Z)/0:0) (the change is not specified)
14. 2-MLCL(14:0/14:1(9Z)/16:1(9Z)/0:0) => CL(14:0/14:1(9Z)/16:1(9Z)/24:1(11Z)); enzyme: transacylase Taz1p (CENPK1137D_1833)

References
PMID 8196651, PMID 7961476, PMID 15210723, PMID 7476212, PMID 8789261, PMID 9169874, PMID 11544256, PMID 8196765, PMID 24374639, PMID 7608137, PMID 1332308, PMID 8972579, PMID 8203164